A KEGG organism pathway
Organism: Mycobacteroides abscessus subsp. massiliense GO 06 (Prokaryotes > Bacteria > Actinomycetota > Mycobacteroides)
Projected from a reference pathway through KEGG orthologs, so not all of it need apply to this organism.

[Reactions]
* L-Selenocysteine => L-Alanine + Hydrogen selenide. L-Selenocysteine + Reduced acceptor <=> Hydrogen selenide + L-Alanine + Acceptor (R03599, EC 4.4.1.16). Catalysed by cysteine desulfurase / selenocysteine lyase: MYCMA_0130, MYCMA_1503.
* Selenate => Adenylyl selenate. ATP + Selenate <=> Diphosphate + Adenylyl selenate (R04929, EC 2.7.7.4). Catalysed by bifunctional enzyme CysN/CysC: MYCMA_0848, MYCMA_2326; sulfate adenylyltransferase subunit 1: MYCMA_0903; sulfate adenylyltransferase subunit 2: MYCMA_0849, MYCMA_0904, MYCMA_2325.
* Se-Methyl-L-selenocysteine => Methaneselenol. Se-Methyl-L-selenocysteine + H2O <=> Pyruvate + Ammonia + Methaneselenol (R09366, EC 4.4.1.1). Catalysed by cystathionine gamma-lyase: MYCMA_1806.
* L-Selenocysteine => L-Selenocystathionine. O-Phosphorylhomoserine + L-Selenocysteine <=> L-Selenocystathionine + Orthophosphate (R04944, EC 2.5.1.48). Catalysed by cystathionine gamma-synthase: MYCMA_0638.
* Selenohomocysteine => L-Selenomethionine. Selenohomocysteine + 5-Methyltetrahydropteroyltri-L-glutamate <=> L-Selenomethionine + Tetrahydropteroyltri-L-glutamate (R09365, EC 2.1.1.13, 2.1.1.14). Catalysed by 5-methyltetrahydrofolate--homocysteine methyltransferase: metH (MYCMA_1116); 5-methyltetrahydropteroyltriglutamate--homocysteine methyltransferase: MYCMA_2553.
* L-Selenomethionine => Methaneselenol. L-Selenomethionine + H2O <=> Methaneselenol + Ammonia + 2-Oxobutanoate (R04770, EC 4.4.1.1). Catalysed by cystathionine gamma-lyase: MYCMA_1806.
* L-Selenomethionine => Selenomethionyl-tRNA(Met). ATP + L-Selenomethionine + tRNA(Met) <=> AMP + Diphosphate + Selenomethionyl-tRNA(Met) (R04773, EC 6.1.1.10). Catalysed by methionyl-tRNA synthetase: MYCMA_0594.
* L-Selenocysteine => L-Selenocystathionine. O-Succinyl-L-homoserine + L-Selenocysteine <=> L-Selenocystathionine + Succinate (R04946, EC 2.5.1.48). Catalysed by cystathionine gamma-synthase: MYCMA_0638.
* Selenate => Selenite. Selenite + H2O + Ferricytochrome c <=> Selenate + Ferrocytochrome c (R07229, EC 1.97.1.9). Catalysed by putative selenate reductase molybdopterin-binding subunit: MYCMA_1620.
* Selenite => Hydrogen selenide. Hydrogen selenide + 3 NADP+ + 3 H2O <=> Selenite + 3 NADPH + 5 H+ (R03596, EC 1.8.1.9). Catalysed by thioredoxin reductase (NADPH): MYCMA_1497, MYCMA_1744, MYCMA_2675.
* Methylselenic acid => Methaneselenol. 2 NADPH + 2 H+ + Methylselenic acid <=> 2 NADP+ + 2 H2O + Methaneselenol (R09372, EC 1.8.1.9). Catalysed by thioredoxin reductase (NADPH): MYCMA_1497, MYCMA_1744, MYCMA_2675.

The pathway described above: Selenocompound metabolism - Mycobacteroides abscessus subsp. massiliense GO 06
KEGG pathway mmv00450
Class: Metabolism > Metabolism of other amino acids
